# Glycolysis / Gluconeogenesis - Helicobacter pylori oki128
KEGG pathway hpyd00010
Organism: Helicobacter pylori oki128 (Prokaryotes > Bacteria > Campylobacterota > Helicobacter)
The steps and any description are KEGG's general ones. This genome's genes are matched to them by orthology.
Class: Metabolism > Carbohydrate metabolism

## Glycolysis (Embden-Meyerhof pathway), glucose => pyruvate (module M00001, partly present)
(1) alpha-D-Glucose => alpha-D-Glucose 6-phosphate. ATP + alpha-D-Glucose <=> ADP + alpha-D-Glucose 6-phosphate (R01786, EC 2.7.1.2). Catalysed by glucokinase: HPOKI128_05200.
(2) alpha-D-Glucose 6-phosphate <=> D-Fructose 6-phosphate (R13199, EC 5.3.1.9). Catalysed by glucose-6-phosphate isomerase: HPOKI128_05540.
(3) D-Fructose 6-phosphate => D-Fructose 1,6-bisphosphate. Reaction R00756 or R05805. No gene is listed for this step.
(4) D-Fructose 1,6-bisphosphate <=> Glycerone phosphate + D-Glyceraldehyde 3-phosphate (R01068, EC 4.1.2.13). Catalysed by fructose-bisphosphate aldolase, class II: HPOKI128_00965.
(5) Glycerone phosphate <=> D-Glyceraldehyde 3-phosphate. D-Glyceraldehyde 3-phosphate <=> Glycerone phosphate (R01015, EC 5.3.1.1). Catalysed by triosephosphate isomerase (TIM): HPOKI128_01065.
(6) D-Glyceraldehyde 3-phosphate <=> 3-Phospho-D-glyceroyl phosphate. D-Glyceraldehyde 3-phosphate + Orthophosphate + NAD+ <=> 3-Phospho-D-glyceroyl phosphate + NADH + H+ (R01061, EC 1.2.1.12). Catalysed by glyceraldehyde 3-phosphate dehydrogenase (phosphorylating): HPOKI128_04410, HPOKI128_07165.
(7) 3-Phospho-D-glyceroyl phosphate <=> 3-Phospho-D-glycerate. ATP + 3-Phospho-D-glycerate <=> ADP + 3-Phospho-D-glyceroyl phosphate (R01512, EC 2.7.2.3). Catalysed by phosphoglycerate kinase: pgk (HPOKI128_07170).
(8) 3-Phospho-D-glycerate <=> 2-Phospho-D-glycerate. 2-Phospho-D-glycerate <=> 3-Phospho-D-glycerate (R01518, EC 5.4.2.12). Catalysed by 2,3-bisphosphoglycerate-independent phosphoglycerate mutase: HPOKI128_04675.
(9) 2-Phospho-D-glycerate <=> Phosphoenolpyruvate. 2-Phospho-D-glycerate <=> Phosphoenolpyruvate + H2O (R00658, EC 4.2.1.11). Catalysed by enolase 1/2/3: eno (HPOKI128_00860).
(10) Phosphoenolpyruvate => Pyruvate. Reaction R00200. No gene is listed for this step.

## Further reactions
* D-Fructose 1,6-bisphosphate => D-Fructose 6-phosphate. D-Fructose 1,6-bisphosphate + H2O <=> D-Fructose 6-phosphate + Orthophosphate (R00762, EC 3.1.3.11). Catalysed by fructose-1,6-bisphosphatase I: HPOKI128_06220.
* Pyruvate <=> Acetyl-CoA. 2 Reduced ferredoxin + Acetyl-CoA + CO2 + 2 H+ <=> 2 Oxidized ferredoxin + Pyruvate + CoA (R01196, EC 1.2.7.11). Catalysed by 2-oxoglutarate/2-oxoacid ferredoxin oxidoreductase subunit alpha: HPOKI128_02805; 2-oxoglutarate/2-oxoacid ferredoxin oxidoreductase subunit beta: HPOKI128_02810.
* beta-D-Glucose => beta-D-Glucose 6-phosphate. ATP + beta-D-Glucose <=> ADP + beta-D-Glucose 6-phosphate (R01600, EC 2.7.1.2). Catalysed by glucokinase: HPOKI128_05200.
* alpha-D-Glucose 6-phosphate <=> beta-D-Glucose 6-phosphate (R02739, EC 5.3.1.9). Catalysed by glucose-6-phosphate isomerase: HPOKI128_05540.
* alpha-D-Glucose 6-phosphate <=> beta-D-Fructose 6-phosphate (R02740, EC 5.3.1.9). Catalysed by glucose-6-phosphate isomerase: HPOKI128_05540.
* Pyruvate <=> Phosphoenolpyruvate. ATP + Pyruvate + H2O <=> AMP + Phosphoenolpyruvate + Orthophosphate (R00199, EC 2.7.9.2). Catalysed by pyruvate, water dikinase: HPOKI128_00680.
* Acetate => Acetyl-CoA. ATP + Acetate + CoA <=> AMP + Diphosphate + Acetyl-CoA (R00235, EC 6.2.1.1). Catalysed by acetyl-CoA synthetase: HPOKI128_02110.
* Ethanol <=> Acetaldehyde. Ethanol + NADP+ <=> Acetaldehyde + NADPH + H+ (R00746, EC 1.1.1.2). Catalysed by alcohol dehydrogenase (NADP+): HPOKI128_05205.
* D-Glucose 1-phosphate <=> alpha-D-Glucose 6-phosphate (R00959, EC 5.4.2.2). Catalysed by phosphomannomutase / phosphoglucomutase: HPOKI128_07540.

## Modules complete in this genome
* Pyruvate oxidation, pyruvate => acetyl-CoA (M00307)
